One subsystem of Lactobacillus rhamnosus LR231 (Tjmoutinho/Lactobacillus), a genome-scale metabolic model of Lacticaseibacillus rhamnosus: 10 reactions and 6 genes.
The model file names no subsystems; reactions are grouped by the subsystem or pathway that their identifiers have in BiGG, VMH, KEGG or MetaCyc, so a group may be only a fragment of its pathway.

reaction | equation | compartment | EC | gene rule | PMID
CoA:apo-[acyl-carrier-protein] pantetheinephosphotransferase | CoA + apo-ACP <=> Adenosine 3-5-bisphosphate + ACP | cytosol | 2.7.8.-, 2.7.8.7 | 1408205_._4_._peg_._2063 | -
ATP:pantothenate 4'-phosphotransferase | ATP + PAN <=> ADP + H+ + 4-phosphopantothenate | cytosol | 2.7.1.33 | 1408205_._4_._peg_._1726 or 1408205_._4_._peg_._1726 | -
(R)-4'-Phosphopantothenate:L-cysteine ligase | CTP + L-Cysteine + 4-phosphopantothenate => PPi + CMP + 2 H+ + (R)-4'-Phosphopantothenoyl-L-cysteine | cytosol | 6.3.2.5 | 1408205_._4_._peg_._1446 | -
ATP:pantothenate 4'-phosphotransferase | ATP + N-Pantothenoylcysteine <=> ADP + H+ + (R)-4'-Phosphopantothenoyl-L-cysteine | cytosol | 2.7.1.33 | 1408205_._4_._peg_._1726 | -
N-[(R)-4'-Phosphopantothenoyl]-L-cysteine carboxy-lyase | H+ + (R)-4'-Phosphopantothenoyl-L-cysteine => CO2 + Phosphopantetheine | cytosol | 4.1.1.36 | 1408205_._4_._peg_._1446 and 1408205_._4_._peg_._1446 | -
ATP:pantetheine-4'-phosphate adenylyltransferase | ATP + Phosphopantetheine <=> PPi + Dephospho-CoA | cytosol | 2.7.7.3 | 1408205_._4_._peg_._1135 | -
ATP:dephospho-CoA 3'-phosphotransferase | ATP + Dephospho-CoA => ADP + CoA + H+ | cytosol | 2.7.1.24 | 1408205_._4_._peg_._1524 | -
ATP:pantothenate 4'-phosphotransferase | ATP + Pantetheine <=> ADP + H+ + Phosphopantetheine | cytosol | 2.7.1.33, 2.7.1.34 | 1408205_._4_._peg_._1726 | -
(R)-4'-Phosphopantothenate:L-cysteine ligase | ATP + L-Cysteine + 4-phosphopantothenate => PPi + AMP + 2 H+ + (R)-4'-Phosphopantothenoyl-L-cysteine | cytosol | 6.3.2.5, 6.3.2.51 | 1408205_._4_._peg_._1446 | -
5,10-Methylenetetrahydrofolate:3-methyl-2-oxobutanoate hydroxymethyltransferase | H2O + 3-Methyl-2-oxobutanoate + 5-10-Methylenetetrahydrofolate <=> Tetrahydrofolate + 2-Dehydropantoate | cytosol | 2.1.2.11 | 1408205_._4_._peg_._1573 | -

Genes: 1408205_._4_._peg_._1446, 1408205_._4_._peg_._1524, 1408205_._4_._peg_._1135, 1408205_._4_._peg_._2063, 1408205_._4_._peg_._1726, 1408205_._4_._peg_._1573

Subsystem: Pantothenate and CoA biosynthesis